One subsystem of SRR22360819_bin.4 (ParkinsonLab/Chicken_microbiome), a genome-scale metabolic model of an organism or community that the file does not name: 7 reactions and 6 genes.

1. ATP:L-aspartate 4-phosphotransferase, EC 2.7.2.4
   ATP + L-Aspartate ⇌ ADP + 4-Phospho-L-aspartate  (cytosol)
   Genes: k141_172719_12304_10997 or k141_82501_4136_2832

2. L-Aspartate-4-semialdehyde:NADP+ oxidoreductase (phosphorylating), EC 1.2.1.11
   Phosphate + NADP + L-Aspartate4-semialdehyde ⇌ H+ + NADPH + 4-Phospho-L-aspartate  (cytosol)
   Genes: k141_86428_9594_10616

3. L-Homoserine:NAD+ oxidoreductase, EC 1.1.1.3
   H+ + NADH + L-Aspartate4-semialdehyde → NAD + L-Homoserine  (cytosol)
   Genes: k141_135964_18857_19831

4. ATP:L-homoserine O-phosphotransferase, EC 2.7.1.39
   ATP + L-Homoserine → H+ + ADP + O-Phospho-L-homoserine  (cytosol)

5. O-phospho-L-homoserine phosphate-lyase (adding water;L-threonine-forming), EC 4.2.3.1
   H2O + O-Phospho-L-homoserine ⇌ Phosphate + L-Threonine  (cytosol)
   Genes: k141_160050_1114_2430 or k141_28085_11940_13265

6. L-Homoserine:NADP+ oxidoreductase, EC 1.1.1.3
   H+ + NADPH + L-Aspartate4-semialdehyde → NADP + L-Homoserine  (cytosol)
   Genes: k141_135964_18857_19831

7. O-Phospho-4-hydroxy-L-threonine phospho-lyase (adding water), EC 4.2.3.1
   H2O + 4-(Phosphonooxy)-threonine ⇌ Phosphate + 4-Hydroxy-L-threonine  (cytosol)
   Genes: k141_160050_1114_2430 or k141_28085_11940_13265

Genes: k141_172719_12304_10997, k141_82501_4136_2832, k141_160050_1114_2430, k141_28085_11940_13265, k141_135964_18857_19831, k141_86428_9594_10616

Subsystem: THRBIOSYN-GS